Cardiolipin Biosynthesis CL(11:0/a-17:0/21:0/24:0) (SMP0186461)

Organism: Homo sapiens
Category: Metabolite Pathway / Metabolic

Description:
Cardiolipin (CL) is an important component of the inner mitochondrial membrane where it constitutes about 20% of the total lipid composition. It is essential for the optimal function of numerous enzymes that are involved in mitochondrial energy metabolism (Wikipedia). Cardiolipin biosynthesis occurs mainly in the mitochondria, but there also exists an alternative synthesis route for CDP-diacylglycerol that takes place in the endoplasmic reticulum. This second route may supplement this pathway. All membrane-localized enzymes are coloured dark green in the image. First, dihydroxyacetone phosphate (or glycerone phosphate) from glycolysis is used by the cytosolic enzyme glycerol-3-phosphate dehydrogenase [NAD(+)] to synthesize sn-glycerol 3-phosphate. Second, the mitochondrial outer membrane enzyme glycerol-3-phosphate acyltransferase esterifies an acyl-group to the sn-1 position of sn-glycerol 3-phosphate to form 1-acyl-sn-glycerol 3-phosphate (lysophosphatidic acid or LPA). Third, the enzyme 1-acyl-sn-glycerol-3-phosphate acyltransferase converts LPA into phosphatidic acid (PA or 1,2-diacyl-sn-glycerol 3-phosphate) by esterifying an acyl-group to the sn-2 position of the glycerol backbone. PA is then transferred to the inner mitochondrial membrane to continue cardiolipin synthesis. Fourth, magnesium-dependent phosphatidate cytidylyltransferase catalyzes the conversion of PA into CDP-diacylglycerol. Fifth, CDP-diacylglycerol--glycerol-3-phosphate 3-phosphatidyltransferase synthesizes phosphatidylglycerophosphate (PGP). Sixth, phosphatidylglycerophosphatase and protein-tyrosine phosphatase dephosphorylates PGP to form phosphatidylglycerol (PG). Last, cardiolipin synthase catalyzes the synthesis of cardiolipin by transferring a phosphatidyl group from a second CDP-diacylglycerol to PG. It requires a divalent metal cation cofactor.

References:
PMID 16678169, PMID 21173190, PMID 22409430, PMID 16460752, PMID 24549054, PMID 7772607, PMID 14702039, PMID 17974005